One subsystem of Lahtvee2016 - Automatically generated model for S. cerevisiae - temp36_3 (BioModels MODEL1511100027), a genome-scale metabolic model of Saccharomyces cerevisiae: 3 reactions.

reaction | equation | compartment | EC | gene rule | PMID
(DL)-glycerol-3-phosphatase 2 | thiamin monophosphate + H2O -> thiamin + phosphate | cytosol | 3.1.3.- | - | -
Thiamine pyrophosphokinase | ATP + thiamin -> AMP + thiamin diphosphate | cytosol | 2.7.6.2 | - | -
Thiamin phosphate kinase | ATP + thiamin monophosphate <-> ADP + thiamin diphosphate | cytosol | 2.7.4.16 | - | -

Subsystem: Thiamine (vitamin B1) metabolism